AGORA2 Campylobacter jejuni subsp jejuni 81116: Pyruvate metabolism
Organism: Campylobacter jejuni subsp jejuni 81116
14 reactions and 18 genes.

- Acetyl-CoA + Carboxybiotin-carboxyl-carrier protein → Holocarboxylase (biotin covalent bound to Lys residue of apoC) + Malonyl-CoA in the cytosol. Acetyl-CoA:carbon-dioxide ligase (ADP-forming) (EC 6.4.1.2), encoded by C8J_RS00635 and C8J_RS02175. MetaNetX MNXR48676.
- Acetate + ATP ⇌ Acetyl phosphate + ADP in the cytosol. acetate kinase (EC 2.7.2.1), encoded by WP_002876956.1 or C8J_RS03395. MetaNetX MNXR390.
- Acetyl-CoA + phosphate ⇌ Acetyl phosphate + CoA in the cytosol. phosphotransacetylase (EC 2.3.1.8), encoded by WP_012006679.1 or C8J_RS03390. MetaNetX MNXR4502.
- (R)-Acetoin ⇌ (S)-Acetoin in the cytosol. (R)-Acetoin racemase, encoded by WP_002859889.1 or C8J_RS02205.
- NAD+ + (S)-2-Hydroxyglutarate ⇌ 2-Oxoglutarate + H+ + NADH in the cytosol. (S)-alpha-hydroxyglutarate dehydrogenase, encoded by WP_012006697.1.
- D-Glyceraldehyde + H+ + NADH ⇌ Glycerol + NAD+ in the cytosol. alcohol dehydrogenase (glycerol) (EC 1.1.1.1), encoded by WP_012006764.1 or C8J_RS07445 or C8J_RS06845. MetaNetX MNXR68334.
- D-lactate + NAD+ ⇌ H+ + NADH + Pyruvate in the cytosol. D-Lactate Dehydrogenase (EC 1.1.1.28), no gene assigned. Rhea 16372; KEGG R00704; MetaNetX MNXR101037.
- 2-Oxobutanoate + H+ + Pyruvate → (S)-2-Aceto-2-hydroxybutanoate + CO2 in the cytosol. 2-aceto-2-hydroxybutanoate synthase (EC 2.2.1.6), encoded by WP_002866451.1. MetaNetX MNXR76182.
- Acetyl-CoA + CO2 + Reduced ferredoxin ⇌ CoA + Oxidized ferredoxin + H+ + Pyruvate in the cytosol. Pyruvate-flavodoxin oxidoreductase (EC 1.2.7.-) (EC 1.2.7.1), encoded by C8J_RS07105. MetaNetX MNXR84837.
- 2 Ferricytochrome c + L-lactate → 2 Ferrocytochrome C + 2 H+ + Pyruvate in the cytosol. L-Lactate dehydrogenase, irreversible, encoded by WP_002866181.1 or C8J_RS05745.
- L-lactate + Ubiquinone-8 → Pyruvate + Ubiquinol-8 in the cytosol. L-Lactate dehydrogenase (ubiquinone) (EC 1.1.2.3), encoded by WP_002866181.1 or C8J_RS05745. MetaNetX MNXR55668.
- L-lactate + Menaquinone 8 → Menaquinol 8 + Pyruvate in the cytosol. L-Lactate dehydrogenase (menaquinone) (EC 1.1.2.3), encoded by WP_002866181.1 or C8J_RS05745. MetaNetX MNXR69304.
- L-malate + NADP+ → CO2 + NADPH + Pyruvate in the cytosol. Malic Enzyme (NADP) (EC 1.1.1.40), encoded by C8J_RS06355. Rhea 18256; KEGG R00216; MetaNetX MNXR101443.
- CO2 + H2O + Phosphoenolpyruvate → H+ + Oxaloacetate + phosphate in the cytosol. phosphoenolpyruvate carboxylase (EC 4.1.1.31), encoded by C8J_RS06930.